Nicotinate and nicotinamide metabolism in Latilactobacillus curvatus
Subsystem of Latilactobacillus_curvatus_ELA214062_testmultiplegenomes (TheMEMOLab/SalmonMicrobialGenomeAtlas_SMGA), a genome-scale metabolic model of Latilactobacillus curvatus. It holds 7 reactions and 5 genes.
The model file names no subsystems; reactions are grouped by the subsystem or pathway that their identifiers have in BiGG, VMH, KEGG or MetaCyc, so a group may be only a fragment of its pathway.

1. ATP NAD plus 2 phosphotransferase (R_rxn00077), EC 2.7.1.23
   ATP + NAD+ <-> ADP + H+ + NADP+  (cytosol)
   Genes: Latilactobacillus_curvatus_ELA214062__testmultiplegenomes.RAST.CDS.45

2. ATP nicotinamide nucleotide adenylyltransferase (R_rxn00105), EC 2.7.7.1, 2.7.7.18
   ATP + NMN -> Diphosphate + NAD+  (cytosol)
   Genes: Latilactobacillus_curvatus_ELA214062__testmultiplegenomes.RAST.CDS.1067

3. Nicotinamide amidohydrolase (R_rxn00938), EC 3.5.1.19, 3.5.1.4
   H2O + Nicotinamide -> Ammonium + Nicotinate  (cytosol)
   Genes: Latilactobacillus_curvatus_ELA214062__testmultiplegenomes.RAST.CDS.957

4. Nicotinate D ribonucleotide diphosphate phosphoribosyltransferase (R_rxn01265), EC 2.4.2.11
   Diphosphate + Nicotinate D-ribonucleotide <-> 5-Phospho-alpha-D-ribose 1-diphosphate + Nicotinate  (cytosol)
   Genes: Latilactobacillus_curvatus_ELA214062__testmultiplegenomes.RAST.CDS.174

5. nicotinic acid mononucleotide pyrophosphorylase (R_rxn08981), EC 2.4.2.11, 6.3.4.21
   ATP + H2O + 5-Phospho-alpha-D-ribose 1-diphosphate + Nicotinate -> ADP + Phosphate + H+ + Diphosphate + Nicotinate D-ribonucleotide  (cytosol)
   Genes: Latilactobacillus_curvatus_ELA214062__testmultiplegenomes.RAST.CDS.174

6. ATP nicotinamide nucleotide adenylyltransferase (R_rxn02155), EC 2.7.7.1, 2.7.7.18
   ATP + Nicotinate D-ribonucleotide <-> Diphosphate + Deamino-NAD+  (cytosol)
   Genes: Latilactobacillus_curvatus_ELA214062__testmultiplegenomes.RAST.CDS.1067

7. deamido NAD plus ammonia ligase AMP forming (R_rxn00138), EC 6.3.1.5, 6.3.5.1
   ATP + Ammonium + Deamino-NAD+ -> 2 H+ + Diphosphate + NAD+ + AMP  (cytosol)
   Genes: Latilactobacillus_curvatus_ELA214062__testmultiplegenomes.RAST.CDS.173